guanosine ribonucleotides de novo biosynthesis in an organism or community that the file does not name
Subsystem of Cecum.out.p_ctg.gfa.seq.fa.len.circular.fa.152 (ParkinsonLab/ChickenGIT_modeling), a genome-scale metabolic model of an organism or community that the file does not name. It holds 5 reactions and 2 genes.

1. IMP:NAD+ oxidoreductase, EC 1.1.1.205, 1.2.1.14
   H2O + NAD + IMP <-> H+ + NADH + XMP  (cytosol)
   Genes: Cecum_out_p_ctg_gfa_seq_fa_len_circular__616787_615342

2. Xanthosine-5'-phosphate:ammonia ligase (AMP-forming), EC 6.3.5.2, 6.3.4.1
   ATP + NH3 + XMP -> 3 H+ + AMP + PPi + GMP  (cytosol)
   Genes: Cecum_out_p_ctg_gfa_seq_fa_len_circular__2004677_2006206

3. Xanthosine-5'-phosphate:L-glutamine amido-ligase (AMP-forming), EC 6.3.5.2, 6.3.4.1
   H2O + ATP + L-Glutamine + XMP -> 3 H+ + AMP + PPi + L-Glutamate + GMP  (cytosol)
   Genes: Cecum_out_p_ctg_gfa_seq_fa_len_circular__2004677_2006206

4. 6-thioinosine 5'-monophosphate:NAD+ oxidoreductase, EC 1.1.1.205, 1.2.1.14
   H2O + NAD + 6-Thioinosine 5'-monophosphate <-> H+ + NADH + 6-Thioxanthine 5'-monophosphate  (cytosol)
   Genes: Cecum_out_p_ctg_gfa_seq_fa_len_circular__616787_615342

5. 6-thioxanthine 5'-monophosphate:L-glutamine amido-ligase (AMP-forming), EC 6.3.5.2, 6.3.4.1
   H2O + ATP + L-Glutamine + 6-Thioxanthine 5'-monophosphate -> 3 H+ + AMP + PPi + L-Glutamate + 6-Thioguanosine monophosphate  (cytosol)
   Genes: Cecum_out_p_ctg_gfa_seq_fa_len_circular__2004677_2006206

Genes: Cecum_out_p_ctg_gfa_seq_fa_len_circular__616787_615342, Cecum_out_p_ctg_gfa_seq_fa_len_circular__2004677_2006206